One subsystem of ModelinRefCondition_dgdg183_6_9_12_c (bgoli/cbmpy-dev), a genome-scale metabolic model of an organism or community that the file does not name: 3 reactions.
The model file names no subsystems; reactions are grouped by the subsystem or pathway that their identifiers have in BiGG, VMH, KEGG or MetaCyc, so a group may be only a fragment of its pathway.

1. methylglyoxal synthase, EC 4.2.3.3
   Dihydroxyacetone phosphate -> Phosphate + Methylglyoxal  (cytosol)

2. lactoylglutathione lyase, EC 4.4.1.5
   Reduced glutathione + Methylglyoxal <-> (R)-S-Lactoylglutathione  (cytosol)

3. hydroxyacylglutathione hydrolase, EC 3.1.2.6
   H2O + (R)-S-Lactoylglutathione -> H+ + Reduced glutathione + D-Lactate  (cytosol)

Subsystem: Methylglyoxal Metabolism